Degradation of flavonoids - Streptomyces sp. RLB1-33
KEGG pathway strl00946
Organism: Streptomyces sp. RLB1-33 (Prokaryotes > Bacteria > Actinomycetota > Streptomyces)
Genes are placed on KEGG's reference pathway by orthology. The organism may not use every step.
Class: Metabolism > Biosynthesis of other secondary metabolites

Reactions
- Daidzin => Daidzein. Daidzin + H2O <=> Daidzein + beta-D-Glucose (R13051, EC 3.2.1.21). Catalysed by beta-glucosidase: HEP84_18190, HEP84_21590, HEP84_35225, HEP84_36355, HEP84_56040; beta-glucosidase: HEP84_19070, HEP84_20720, HEP84_45990.
- Genistin => Genistein. Genistin + H2O <=> Genistein + beta-D-Glucose (R13052, EC 3.2.1.21). Catalysed by beta-glucosidase: HEP84_18190, HEP84_21590, HEP84_35225, HEP84_36355, HEP84_56040; beta-glucosidase: HEP84_19070, HEP84_20720, HEP84_45990.
- Rutin => Isoquercitrin. Rutin + H2O <=> Isoquercitrin + beta-L-Rhamnose (R13063, EC 3.2.1.40). Catalysed by alpha-L-rhamnosidase: HEP84_02505, HEP84_48010.
- Isoquercitrin => Quercetin. Isoquercitrin + H2O <=> Quercetin + beta-D-Glucose (R13065, EC 3.2.1.21). Catalysed by beta-glucosidase: HEP84_18190, HEP84_21590, HEP84_35225, HEP84_36355, HEP84_56040; beta-glucosidase: HEP84_19070, HEP84_20720, HEP84_45990.
- Naringin => Naringenin 7-O-beta-D-glucoside. Naringin + H2O <=> Naringenin 7-O-beta-D-glucoside + beta-L-Rhamnose (R13064, EC 3.2.1.40). Catalysed by alpha-L-rhamnosidase: HEP84_02505, HEP84_48010.
- Naringenin 7-O-beta-D-glucoside => Naringenin. Naringenin 7-O-beta-D-glucoside + H2O <=> Naringenin + beta-D-Glucose (R13081, EC 3.2.1.21). Catalysed by beta-glucosidase: HEP84_18190, HEP84_21590, HEP84_35225, HEP84_36355, HEP84_56040; beta-glucosidase: HEP84_19070, HEP84_20720, HEP84_45990.
